Pathway: Ribosome - Rickettsia prowazekii Madrid E
KEGG pathway rpr03010
Organism: Rickettsia prowazekii Madrid E (Prokaryotes > Bacteria > Alphaproteobacteria > Rickettsia)
Genes are placed on KEGG's reference pathway by orthology. The organism may not use every step.
Class: Genetic Information Processing > Translation

Genes:
  RP521: 30S RIBOSOMAL PROTEIN S1 (rpsA) [K02945]
  RP086: 30S RIBOSOMAL PROTEIN S2 (rpsB) [K02967]
  RP653: 30S RIBOSOMAL PROTEIN S3 (rpsC) [K02982]
  RP345: 30S RIBOSOMAL PROTEIN S4 (rpsD) [K02986]
  RP642: 30S RIBOSOMAL PROTEIN S5 (rpsE) [K02988]
  RP039: 30S RIBOSOMAL PROTEIN S6 (rpsF) [K02990]
  RP131: 30S RIBOSOMAL PROTEIN S7 (rpsG) [K02992]
  RP645: 30S RIBOSOMAL PROTEIN S8 (rpsH) [K02994]
  RP234: 30S RIBOSOMAL PROTEIN S9 (rpsI) [K02996]
  RP660: 30S RIBOSOMAL PROTEIN S10 (rpsJ) [K02946]
  RP636: 30S RIBOSOMAL PROTEIN S11 (rpsK) [K02948]
  RP130: 30S RIBOSOMAL PROTEIN S12 (rpsL) [K02950]
  RP637: 30S RIBOSOMAL PROTEIN S13 (rpsM) [K02952]
  RP646: CYANELLE 30S RIBOSOMAL PROTEIN S14 (rpsN) [K02954]
  RP503: 30S RIBOSOMAL PROTEIN S15 (rpsO) [K02956]
  RP878: 30S RIBOSOMAL PROTEIN S16 (rpsP) [K02959]
  RP650: 30S RIBOSOMAL PROTEIN S17 (rpsQ) [K02961]
  RP040: 30S RIBOSOMAL PROTEIN S18 (rpsR) [K02963]
  RP655: 30S RIBOSOMAL PROTEIN S19 (rpsS) [K02965]
  RP633: 30S RIBOSOMAL PROTEIN S20 (rpsT) [K02968]
  RP615: RIBOSOMAL PROTEIN S21 (rpsU) [K02970]
  RP137: 50S RIBOSOMAL PROTEIN L1 (rplA) [K02863]
  RP656: 50S RIBOSOMAL PROTEIN L2 (rplB) [K02886]
  RP659: 50S RIBOSOMAL PROTEIN L3 (rplC) [K02906]
  RP658: 50S RIBOSOMAL PROTEIN L4 (rplD) [K02926]
  RP647: 50S RIBOSOMAL PROTEIN L5 (rplE) [K02931]
  RP644: 50S RIBOSOMAL PROTEIN L6 (rplF) [K02933]
  RP139: 50S RIBOSOMAL PROTEIN L7/L12 (rplL) [K02935]
  RP041: 50S RIBOSOMAL PROTEIN L9 (rplI) [K02939]
  RP138: 50S RIBOSOMAL PROTEIN L10 (rplJ) [K02864]
  RP136: 50S RIBOSOMAL PROTEIN L11 (rplK) [K02867]
  RP233: 50S RIBOSOMAL PROTEIN L13 (rplM) [K02871]
  RP649: 50S RIBOSOMAL PROTEIN L14 (rplN) [K02874]
  RP640: 50S RIBOSOMAL PROTEIN L15 (rplO) [K02876]
  RP652: 50S RIBOSOMAL PROTEIN L16 (rplP) [K02878]
  RP634: 50S RIBOSOMAL PROTEIN L17 (rplQ) [K02879]
  RP643: 50S RIBOSOMAL PROTEIN L18 (rplR) [K02881]
  RP112: 50S RIBOSOMAL PROTEIN L19 (rplS) [K02884]
  RP609: CYANELLE 50S RIBOSOMAL PROTEIN L20 (rplT) [K02887]
  RP751: 50S RIBOSOMAL PROTEIN L21 (rplU) [K02888]
  RP654: 50S RIBOSOMAL PROTEIN L22 (rplV) [K02890]
  RP657: 50S RIBOSOMAL PROTEIN L23 (rplW) [K02892]
  RP648: 50S RIBOSOMAL PROTEIN L24 (rplX) [K02895]
  RP606: PROBABLE 50S RIBOSOMAL PROTEIN L25 (rplY) [K02897]
  RP752: 50S RIBOSOMAL PROTEIN L27 (rpmA) [K02899]
  RP099: 50S RIBOSOMAL PROTEIN L28 (rpmB) [K02902]
  RP651: 50S RIBOSOMAL PROTEIN L29 (rpmC) [K02904]
  RP641: 50S RIBOSOMAL PROTEIN L30 (rpmD) [K02907]
  RP100: 50S RIBOSOMAL PROTEIN L31 (rpmE) [K02909]
  RP773: 50S RIBOSOMAL PROTEIN L32 (rpmF) [K02911]
  RP879: 50S RIBOSOMAL PROTEIN L33 (rpmG) [K02913]
  RP610: 50S RIBOSOMAL PROTEIN L34 (rpmH) [K02914]
  RP608: 50S RIBOSOMAL PROTEIN L35 (rpmI) [K02916]
  RP456: RIBOSOMAL PROTEIN L36 (rpmJ) [K02919]
  rrs: rrs [K01977]
  rrl: rrl [K01980]
  rrf: rrf [K01985]
